One subsystem of Model Exported from COBRA Toolbox (Apolinario8/UC_projeto), a genome-scale metabolic model of an organism or community that the file does not name: 5 reactions and 9 genes.
The model file names no subsystems; reactions are grouped by the subsystem or pathway that their identifiers have in BiGG, VMH, KEGG or MetaCyc, so a group may be only a fragment of its pathway.

- Dihydroxyacetone phosphate + D-Erythrose 4-phosphate -> Sedoheptulose 1,7-bisphosphate in the chloroplast. Sedoheptulose 1,7-bisphosphate D-glyceraldehyde-3-phosphate-lyase (EC 4.1.2, 4.1.2.13), encoded by COBRAProtein170 or COBRAProtein171 or COBRAProtein172 or COBRAProtein173.
- H+ + Bicarbonate -> CO2 + H2O in the chloroplast. carbonate dehydratase (HCO3 equilibration reaction), irreversible, chloroplast (EC 4.2.1.1), encoded by COBRAProtein177.
- ATP + Phosphate + Pyruvate -> AMP + 2 H+ + Phosphoenolpyruvate + Diphosphate in the chloroplast. pyruvate phosphate dikinase (EC 2.7.9.1), encoded by COBRAProtein184.
- CO2 + H2O + D-Ribulose 1,5-bisphosphate -> 2 3-Phospho-D-glycerate + 2 H+ in the chloroplast. ribulose-bisphosphate carboxylase (EC 4.1.1.39), no gene assigned.
- O2 + D-Ribulose 1,5-bisphosphate -> 2-Phosphoglycolate + 3-Phospho-D-glycerate + 2 H+ in the chloroplast. Ribulose-bisphosphate carboxylase (EC 1.13.11, 4.1.1.39), encoded by (COBRAProtein405 and COBRAProtein404) or (COBRAProtein406 and COBRAProtein404).

Subsystem: Carbon fixation